Tyrosine, Tryptophan, and Phenylalanine Metabolism in Paenibacillus senegalensis JC66 type strain JC66
Subsystem of EMBL GEMs Paenibacillus senegalensis JC66 type strain JC66, a genome-scale metabolic model of Paenibacillus senegalensis JC66 type strain JC66. It holds 21 reactions and 31 genes.
The model file names no subsystems; reactions are grouped by the subsystem or pathway that their identifiers have in BiGG, VMH, KEGG or MetaCyc, so a group may be only a fragment of its pathway.

- D-Erythrose 4-phosphate + H2O + Phosphoenolpyruvate -> 2-Dehydro-3-deoxy-D-arabino-heptonate 7-phosphate + Phosphate in the cytosol. 3-deoxy-D-arabino-heptulosonate 7-phosphate synthetase (EC 2.5.1.54), encoded by WP_010272307.1.
- 2-Dehydro-3-deoxy-D-arabino-heptonate 7-phosphate -> 3-Dehydroquinate + Phosphate in the cytosol. 3-dehydroquinate synthase (EC 4.2.3.4), encoded by WP_010273843.1.
- 3-Dehydroquinate -> 3-Dehydroshikimate + H2O in the cytosol. 3-dehydroquinate dehydratase, irreversible (EC 4.2.1.10), encoded by WP_010274081.1.
- 3-Dehydroshikimate + H+ + NADPH <-> NADP+ + Shikimate in the cytosol. Shikimate dehydrogenase (EC 1.1.1.282), encoded by WP_010270487.1 or WP_010270795.1.
- ATP + Shikimate -> ADP + H+ + Shikimate 5-phosphate in the cytosol. Shikimate kinase (EC 2.7.1.71), encoded by WP_010269940.1 or WP_010275691.1.
- Phosphoenolpyruvate + Shikimate 5-phosphate <-> 5-O-(1-Carboxyvinyl)-3-phosphoshikimate + Phosphate in the cytosol. 3-phosphoshikimate 1-carboxyvinyltransferase (EC 2.5.1.19), encoded by WP_010269938.1 or WP_010278251.1.
- 5-O-(1-Carboxyvinyl)-3-phosphoshikimate -> Chorismate + Phosphate in the cytosol. Chorismate synthase (EC 4.2.3.5), encoded by WP_010273845.1.
- Chorismate + L-Glutamine -> Anthranilate + L-Glutamate + H+ + Pyruvate in the cytosol. Anthranilate synthase (EC 4.1.3.27), encoded by WP_010272481.1 or (WP_010273838.1 and WP_010279319.1).
- Anthranilate + 5-Phospho-alpha-D-ribose 1-diphosphate -> Diphosphate + N-(5-Phospho-D-ribosyl)anthranilate in the cytosol. Anthranilate phosphoribosyltransferase (EC 2.4.2.18), encoded by WP_010273835.1.
- N-(5-Phospho-D-ribosyl)anthranilate -> 1-(2-Carboxyphenylamino)-1-deoxy-D-ribulose 5-phosphate in the cytosol. Phosphoribosylanthranilate isomerase (irreversible) (EC 5.3.1.24), encoded by WP_010273830.1.
- 1-(2-Carboxyphenylamino)-1-deoxy-D-ribulose 5-phosphate + H+ -> C'-(3-Indolyl)-glycerol 3-phosphate + CO2 + H2O in the cytosol. Indole-3-glycerol-phosphate synthase (EC 4.1.1.48), encoded by WP_010273833.1.
- C'-(3-Indolyl)-glycerol 3-phosphate + L-Serine -> Glyceraldehyde 3-phosphate + H2O + L-Tryptophan in the cytosol. Tryptophan synthase (indoleglycerol phosphate) (EC 4.2.1.20), encoded by WP_010273826.1 and WP_085980209.1.
- C'-(3-Indolyl)-glycerol 3-phosphate -> Glyceraldehyde 3-phosphate + Indole in the cytosol. Tryptophan synthase (indoleglycerol phosphate) (EC 4.2.1.20), encoded by WP_010273826.1.
- Indole + L-Serine -> H2O + L-Tryptophan in the cytosol. Tryptophan synthase (indole) (EC 4.2.1.20), encoded by WP_010278215.1 or WP_085980209.1.
- 2-Oxoglutarate + L-Phenylalanine <-> L-Glutamate + Phenylpyruvate in the cytosol. Phenylalanine transaminase (EC 2.6.1.9), encoded by WP_010272370.1 or WP_010272388.1 or WP_010272489.1 or WP_010273020.1 or WP_010273299.1 or WP_010273371.1 or WP_010273823.1 or WP_042121502.1.
- 2-Oxoglutarate + L-Tyrosine <-> 3-(4-Hydroxyphenyl)pyruvate + L-Glutamate in the cytosol. Tyrosine transaminase (EC 2.6.1.1, 2.6.1.5, 2.6.1.57), encoded by WP_010272370.1 or WP_010272388.1 or WP_010273020.1 or WP_010273299.1 or WP_010273371.1 or WP_010273823.1 or WP_042121502.1.
- 3-(4-Hydroxyphenyl)pyruvate + CoA + Ferredoxin (oxidized form 4:2) <-> CO2 + H+ + 4 Hydroxyphenylacetyl CoA C29H42N7O18P3S + Ferredoxin (reduced form 4:2) in the cytosol. Indolepyruvate ferredoxin oxidoreductase (hydroxyphenylpyvurate), no gene assigned.
- CoA + Phenylpyruvate + Ferredoxin (oxidized form 4:2) <-> CO2 + H+ + Phenylacetyl-CoA + Ferredoxin (reduced form 4:2) in the cytosol. Indolepyruvate ferredoxin oxidoreductase (phenylpyvurate), no gene assigned.
- Chorismate -> Prephenate in the cytosol. Chorismate mutase (EC 5.4.99.5), encoded by WP_010272307.1 or WP_010273841.1 or WP_042121475.1.
- NAD+ + Prephenate -> 3-(4-Hydroxyphenyl)pyruvate + CO2 + NADH in the cytosol. Prephenate dehydrogenase (EC 1.3.1.12), encoded by WP_010273821.1.
- H+ + Prephenate -> CO2 + H2O + Phenylpyruvate in the cytosol. Prephenate dehydratase (EC 4.2.1.91), encoded by WP_010270773.1.